A KEGG organism pathway
Organism: Serratia sp. FGI94 (Prokaryotes > Bacteria > Enterobacteria > Serratia)
Projected from a reference pathway through KEGG orthologs, so not all of it need apply to this organism.

Reaction sequence 1:
(1) Pyruvate + Thiamin diphosphate => 2-(alpha-Hydroxyethyl)thiamine diphosphate. Pyruvate + Thiamin diphosphate <=> 2-(alpha-Hydroxyethyl)thiamine diphosphate + CO2 (R00014, EC 1.2.4.1). Catalysed by pyruvate dehydrogenase E1 component: D781_3748.
(2) 2-(alpha-Hydroxyethyl)thiamine diphosphate + Enzyme N6-(lipoyl)lysine <=> [Dihydrolipoyllysine-residue acetyltransferase] S-acetyldihydrolipoyllysine + Thiamin diphosphate (R03270, EC 1.2.4.1). Catalysed by pyruvate dehydrogenase E1 component: D781_3748.
(3) [Dihydrolipoyllysine-residue acetyltransferase] S-acetyldihydrolipoyllysine => Acetyl-CoA + Enzyme N6-(dihydrolipoyl)lysine. Acetyl-CoA + Enzyme N6-(dihydrolipoyl)lysine <=> CoA + [Dihydrolipoyllysine-residue acetyltransferase] S-acetyldihydrolipoyllysine (R02569, EC 2.3.1.12). Catalysed by pyruvate dehydrogenase E2 component (dihydrolipoyllysine-residue acetyltransferase): D781_3747.
Alternative to steps 1-3: Pyruvate => Acetyl-CoA. Pyruvate + CoA + NAD+ <=> Acetyl-CoA + CO2 + NADH + H+ (R00209, EC 1.2.1.104). Catalysed by pyruvate dehydrogenase E1 component: D781_3748; dihydrolipoyl dehydrogenase: D781_3746; pyruvate dehydrogenase E2 component (dihydrolipoyllysine-residue acetyltransferase): D781_3747. Alternatively: 2 Reduced ferredoxin + Acetyl-CoA + CO2 + 2 H+ <=> 2 Oxidized ferredoxin + Pyruvate + CoA (R01196, EC 1.2.7.1). Catalysed by pyruvate-ferredoxin/flavodoxin oxidoreductase: D781_2145. Alternatively: Pyruvate + CoA + Oxidized flavodoxin <=> Acetyl-CoA + CO2 + Reduced flavodoxin (R10866, EC 1.2.8.1). Catalysed by pyruvate-ferredoxin/flavodoxin oxidoreductase: D781_2145.
(4) Enzyme N6-(dihydrolipoyl)lysine <=> Enzyme N6-(lipoyl)lysine. Enzyme N6-(dihydrolipoyl)lysine + NAD+ <=> Enzyme N6-(lipoyl)lysine + NADH + H+ (R07618, EC 1.8.1.4). Catalysed by dihydrolipoyl dehydrogenase: D781_3746.

Reaction sequence 2:
(1) Octanoyl-[acp] => [Lipoyl-carrier protein E2]-N6-octanoyl-L-lysine. Octanoyl-[acp] + Lipoyl-carrier protein E2 <=> [Lipoyl-carrier protein E2]-N6-octanoyl-L-lysine + Acyl-carrier protein (R12427, EC 2.3.1.181). Catalysed by lipoyl(octanoyl) transferase: D781_1113.
(2) [Lipoyl-carrier protein E2]-N6-octanoyl-L-lysine => Enzyme N6-(dihydrolipoyl)lysine. [Lipoyl-carrier protein E2]-N6-octanoyl-L-lysine + [Fe-S] cluster scaffold protein carrying a [4Fe-4S]2+ cluster + 2 S-Adenosyl-L-methionine + 2 Reduced [2Fe-2S] ferredoxin + 8 H+ <=> Enzyme N6-(dihydrolipoyl)lysine + [Fe-S] cluster scaffold protein + 2 Hydrogen sulfide + 4 Fe2+ + 2 L-Methionine + 2 5'-Deoxyadenosine + 2 Oxidized [2Fe-2S] ferredoxin (R12423, EC 2.8.1.8). Catalysed by lipoyl synthase: D781_1111.
(3) From the substrate of step 1: Octanoyl-[acp] => [Glycine cleavage system H]-N6-octanoyl-L-lysine. Octanoyl-[acp] + Glycine cleavage system H <=> [Glycine cleavage system H]-N6-octanoyl-L-lysine + Acyl-carrier protein (R12428, EC 2.3.1.181). Catalysed by lipoyl(octanoyl) transferase: D781_1113.
(4) [Glycine cleavage system H]-N6-octanoyl-L-lysine => Dihydrolipoylprotein. [Glycine cleavage system H]-N6-octanoyl-L-lysine + [Fe-S] cluster scaffold protein carrying a [4Fe-4S]2+ cluster + 2 S-Adenosyl-L-methionine + 2 Reduced [2Fe-2S] ferredoxin + 8 H+ <=> Dihydrolipoylprotein + [Fe-S] cluster scaffold protein + 2 Hydrogen sulfide + 4 Fe2+ + 2 L-Methionine + 2 5'-Deoxyadenosine + 2 Oxidized [2Fe-2S] ferredoxin (R12424, EC 2.8.1.8). Catalysed by lipoyl synthase: D781_1111.

Reaction sequence 3:
(1) Glycine + Lipoylprotein <=> [Protein]-S8-aminomethyldihydrolipoyllysine + CO2 (R03425, EC 1.4.4.2). Catalysed by glycine cleavage system P protein (glycine dehydrogenase): D781_3651.
(2) [Protein]-S8-aminomethyldihydrolipoyllysine + Tetrahydrofolate <=> Dihydrolipoylprotein + 5,10-Methylenetetrahydrofolate + Ammonia (R04125, EC 2.1.2.10). Catalysed by glycine cleavage system T protein (aminomethyltransferase): D781_3653.
(3) Dihydrolipoylprotein <=> Lipoylprotein. Dihydrolipoylprotein + NAD+ <=> Lipoylprotein + NADH + H+ (R03815, EC 1.8.1.4). Catalysed by dihydrolipoyl dehydrogenase: D781_3746.
(4) From the substrate of step 2: Glycine + Tetrahydrofolate => Ammonia + 5,10-Methylenetetrahydrofolate. Glycine + Tetrahydrofolate + NAD+ <=> 5,10-Methylenetetrahydrofolate + Ammonia + CO2 + NADH + H+ (R01221, EC 1.4.1.27). Catalysed by glycine cleavage system P protein (glycine dehydrogenase): D781_3651; dihydrolipoyl dehydrogenase: D781_3746; glycine cleavage system T protein (aminomethyltransferase): D781_3653; glycine cleavage system H protein: D781_3652.

Further reactions:
2-Oxoglutarate + Thiamin diphosphate => 3-Carboxy-1-hydroxypropyl-ThPP. 2-Oxoglutarate + Thiamin diphosphate <=> 3-Carboxy-1-hydroxypropyl-ThPP + CO2 (R00621, EC 1.2.4.2). Catalysed by 2-oxoglutarate dehydrogenase E1 component: D781_1189.
3-Carboxy-1-hydroxypropyl-ThPP + Enzyme N6-(lipoyl)lysine <=> [Dihydrolipoyllysine-residue succinyltransferase] S-succinyldihydrolipoyllysine + Thiamin diphosphate (R03316, EC 1.2.4.2). Catalysed by 2-oxoglutarate dehydrogenase E1 component: D781_1189.
[Dihydrolipoyllysine-residue succinyltransferase] S-glutaryldihydrolipoyllysine => Enzyme N6-(dihydrolipoyl)lysine + Glutaryl-CoA. Glutaryl-CoA + Enzyme N6-(dihydrolipoyl)lysine <=> CoA + [Dihydrolipoyllysine-residue succinyltransferase] S-glutaryldihydrolipoyllysine (R02571, EC 2.3.1.61). Catalysed by 2-oxoglutarate dehydrogenase E2 component (dihydrolipoamide succinyltransferase): D781_1190.
[Dihydrolipoyllysine-residue succinyltransferase] S-succinyldihydrolipoyllysine => Succinyl-CoA + Enzyme N6-(dihydrolipoyl)lysine. Succinyl-CoA + Enzyme N6-(dihydrolipoyl)lysine <=> CoA + [Dihydrolipoyllysine-residue succinyltransferase] S-succinyldihydrolipoyllysine (R02570, EC 2.3.1.61). Catalysed by 2-oxoglutarate dehydrogenase E2 component (dihydrolipoamide succinyltransferase): D781_1190.
(R)-Lipoate => Lipoyl-AMP. ATP + (R)-Lipoate <=> Diphosphate + Lipoyl-AMP (R07770, EC 6.3.1.20). Catalysed by lipoate---protein ligase: D781_1993.
Octanoic acid => [Lipoyl-carrier protein E2]-N6-octanoyl-L-lysine. ATP + Octanoic acid + Lipoyl-carrier protein E2 <=> [Lipoyl-carrier protein E2]-N6-octanoyl-L-lysine + AMP + Diphosphate (R12429, EC 6.3.1.20). Catalysed by lipoate---protein ligase: D781_1993.
(R)-Lipoate => Lipoylprotein. ATP + (R)-Lipoate + Glycine cleavage system H <=> Lipoylprotein + AMP + Diphosphate (R12433, EC 6.3.1.20). Catalysed by lipoate---protein ligase: D781_1993.
Dihydrolipoate => Dihydrolipoyl-AMP. ATP + Dihydrolipoate <=> Dihydrolipoyl-AMP + Diphosphate (R12434). Catalysed by lipoate---protein ligase: D781_1993.
(R)-Lipoate => Enzyme N6-(lipoyl)lysine. ATP + (R)-Lipoate + Lipoyl-carrier protein E2 <=> Enzyme N6-(lipoyl)lysine + AMP + Diphosphate (R12449, EC 6.3.1.20). Catalysed by lipoate---protein ligase: D781_1993.

The pathway described above: Lipoic acid metabolism - Serratia sp. FGI94
KEGG pathway smaf00785
Class: Metabolism > Metabolism of cofactors and vitamins

Modules complete in this genome:
Glycine cleavage system (M00621)
Pyruvate oxidation, pyruvate => acetyl-CoA (M00307)
Lipoic acid biosynthesis, plants and bacteria, octanoyl-ACP => dihydrolipoyl-E2/H (M00881)
